1034345.3 (emmamglass/ProbioticsAndWomensHealth): Benzoate degradation
Organism: Senegalimassilia anaerobia JC110
3 reactions and 7 genes.
The model file names no subsystems; reactions are grouped by the subsystem or pathway that their identifiers have in BiGG, VMH, KEGG or MetaCyc, so a group may be only a fragment of its pathway.
The model names genes by KEGG entries, such as aui:APT62_03570. These are probably homologs, not this organism's own genes.

- 4-Carboxymuconolactone + H+ -> 3-oxoadipate-enol-lactone + CO2 in the cytosol. 4-Carboxymuconolactone carboxy-lyase (EC 4.1.1.44), encoded by aui:APT62_03570 or bprs:CK3_15010 or olo:ADJ70_00830 or lmu:LBLM1_05450 or vbc:C5Q97_18630.
- 2-Hydroxycyclohexane-1-carboxyl-CoA + NAD -> 2-Oxocyclohexane-1-carbonyl-CoA + NADH + H+ in the cytosol. rxn03864 (EC 1.1.1.-), encoded by amn:RAM_19445.
- Hexahydrobenzoic acid + ATP + CoA -> Cyclohexane-1-carboxyl-CoA + PPi + AMP + H+ in the cytosol. rxn03896 (EC 6.2.1.-), encoded by phr:C6569_08685.

Genes: aui:APT62_03570, bprs:CK3_15010, olo:ADJ70_00830, lmu:LBLM1_05450, vbc:C5Q97_18630, amn:RAM_19445, phr:C6569_08685